Aminoacyl-tRNA biosynthesis in Homo sapiens
Subsystem of blankName (saracardoso/Metabolic_Models), a genome-scale metabolic model of Homo sapiens. It holds 20 reactions and 20 genes.

reaction | equation | compartment | EC | gene rule | PMID
MAR05130 | ATP + tRNA(tyr) + tyrosine → AMP + L-tyrosyl-tRNA(tyr) + PPi | cytosol | 6.1.1.1 | YARS1 | -
MAR05131 | alanine + ATP + tRNA(ala) → AMP + L-alanyl-tRNA(ala) + PPi | cytosol | 6.1.1.7 | AARS1 | -
MAR05132 | arginine + ATP + tRNA(arg) → AMP + L-arginyl-tRNA(arg) + PPi | cytosol | 6.1.1.19 | RARS1 | -
MAR05133 | asparagine + ATP + tRNA(asn) → AMP + L-asparaginyl-tRNA(asn) + PPi | cytosol | 6.1.1.22 | NARS1 | -
MAR05134 | aspartate + ATP + tRNA(asp) → AMP + L-aspartyl-tRNA(asp) + PPi | cytosol | 6.1.1.12 | DARS1 | -
MAR05135 | ATP + cysteine + tRNA(cys) → AMP + L-cysteinyl-tRNA(cys) + PPi | cytosol | 6.1.1.16 | CARS1 | -
MAR05136 | ATP + glutamine + tRNA(gln) → AMP + L-glutaminyl-tRNA(gln) + PPi | cytosol | 6.1.1.18 | QARS1 | -
MAR05137 | ATP + glutamate + tRNA(glu) → AMP + L-glutamyl-tRNA(glu) + PPi | cytosol | 6.1.1.17 | EPRS1 | -
MAR05138 | ATP + glycine + tRNA(gly) → AMP + glycyl-tRNA(gly) + PPi | cytosol | 6.1.1.14 | GARS1 | -
MAR05139 | ATP + histidine + tRNA(his) → AMP + L-histidyl-tRNA(his) + PPi | cytosol | 6.1.1.21 | HARS1 | -
MAR05140 | ATP + isoleucine + tRNA(ile) → AMP + L-isoleucyl-tRNA(ile) + PPi | cytosol | 6.1.1.5 | IARS1 | -
MAR05141 | ATP + leucine + tRNA(leu) → AMP + L-leucyl-tRNA(leu) + PPi | cytosol | 6.1.1.4 | LARS1 | -
MAR05142 | ATP + lysine + tRNA(lys) → AMP + L-lysyl-tRNA(lys) + PPi | cytosol | 6.1.1.6 | KARS1 | -
MAR05143 | ATP + methionine + tRNA(met) → AMP + L-methionyl-tRNA(met) + PPi | cytosol | 6.1.1.10 | MARS1 | -
MAR05145 | ATP + phenylalanine + tRNA(phe) → AMP + L-phenylalanyl-tRNA(phe) + PPi | cytosol | 6.1.1.20 | FARSB and FARSA | -
MAR05146 | ATP + proline + tRNA(pro) → AMP + L-prolyl-tRNA(pro) + PPi | cytosol | 6.1.1.15 | EPRS1 | -
MAR05147 | ATP + serine + tRNA(ser) → AMP + L-seryl-tRNA(ser) + PPi | cytosol | 6.1.1.11 | SARS1 | -
MAR05148 | ATP + threonine + tRNA(thr) → AMP + L-threonyl-tRNA(thr) + PPi | cytosol | 6.1.1.3 | TARS1 | -
MAR05149 | ATP + tRNA(trp) + tryptophan → AMP + L-tryptophanyl-tRNA(trp) + PPi | cytosol | 6.1.1.2 | WARS1 | -
MAR05150 | ATP + tRNA(val) + valine → AMP + L-valyl-tRNA(val) + PPi | cytosol | 6.1.1.9 | VARS1 | -